One subsystem of output_pathwaytools_ec042 (PaulineGHG/aucomana), a genome-scale metabolic model of an organism or community that the file does not name: 3 reactions and 3 genes.

1. glucose-1-phosphate adenylyltransferase
   H+ + ATP + α-D-glucopyranose 1-phosphate => ADP-α-D-glucose + diphosphate  (cytosol)
   Genes: EC042_3697

2. glycerol-3-phosphate dehydrogenase
   glycerone phosphate + NAD(P)H + H+ => sn-glycerol 3-phosphate + NAD(P)+  (cytosol)
   Genes: EC042_3918

3. phosphoglucomutase
   α-D-glucopyranose 1-phosphate <=> D-glucopyranose 6-phosphate  (cytosol)
   Genes: EC042_0716

Genes: EC042_3697, EC042_3918, EC042_0716

Subsystem: glucosylglycerol biosynthesis